Pathway: Nucleotide metabolism - Glaesserella parasuis KL0318
KEGG pathway hpak01232
Organism: Glaesserella parasuis KL0318 (Prokaryotes > Bacteria > other Gammaproteobacteria > Glaesserella)
Derived from the reference map by orthology, which does not show that the pathway is active here.
Class: Pathway map

Deoxyribonucleotide biosynthesis, ADP/GDP/CDP/UDP => dATP/dGTP/dCTP/dUTP (module M00053, complete in this genome)
(1) ADP => dADP. dADP + Thioredoxin disulfide + H2O <=> Thioredoxin + ADP (R02017, EC 1.17.4.1). Catalysed by ribonucleoside-diphosphate reductase alpha chain: JT17_05345; ribonucleoside-diphosphate reductase beta chain: JT17_05350.
(2) dADP <=> dATP. ATP + dADP <=> ADP + dATP (R01137, EC 2.7.4.6). Catalysed by nucleoside-diphosphate kinase: JT17_02845.
(3) New starting compound: GDP => dGDP. dGDP + Thioredoxin disulfide + H2O <=> GDP + Thioredoxin (R02019, EC 1.17.4.1). Catalysed by ribonucleoside-diphosphate reductase alpha chain: JT17_05345; ribonucleoside-diphosphate reductase beta chain: JT17_05350.
(4) dGDP <=> dGTP. ATP + dGDP <=> ADP + dGTP (R01857, EC 2.7.4.6). Catalysed by nucleoside-diphosphate kinase: JT17_02845.
(5) New starting compound: CDP => dCDP. dCDP + Thioredoxin disulfide + H2O <=> Thioredoxin + CDP (R02024, EC 1.17.4.1). Catalysed by ribonucleoside-diphosphate reductase alpha chain: JT17_05345; ribonucleoside-diphosphate reductase beta chain: JT17_05350.
(6) dCDP <=> dCTP. ATP + dCDP <=> ADP + dCTP (R02326, EC 2.7.4.6). Catalysed by nucleoside-diphosphate kinase: JT17_02845.
(7) New starting compound: UDP <=> dUDP. dUDP + Thioredoxin disulfide + H2O <=> Thioredoxin + UDP (R02018, EC 1.17.4.1). Catalysed by ribonucleoside-diphosphate reductase alpha chain: JT17_05345; ribonucleoside-diphosphate reductase beta chain: JT17_05350.
(8) dUDP <=> dUTP. ATP + dUDP <=> ADP + dUTP (R02331, EC 2.7.4.6). Catalysed by nucleoside-diphosphate kinase: JT17_02845.

Pyrimidine deoxyribonucleotide biosynthesis, UDP => dTTP (module M00938, complete in this genome)
(1) UDP <=> dUDP. Reaction R02018 (JT17_05345, JT17_05350), as in step 7 of module M00053.
(2) dUDP <=> dUTP. Reaction R02331 (JT17_02845), as in step 8 of module M00053.
(3) dUTP => dUMP. dUTP + H2O <=> dUMP + Diphosphate (R02100, EC 3.6.1.23). Catalysed by dUTP diphosphatase: JT17_04950.
(4) dUMP => dTMP. dUMP + 5,10-Methylenetetrahydrofolate <=> Dihydrofolate + dTMP (R02101, EC 2.1.1.45). Catalysed by thymidylate synthase: JT17_06195.
(5) dTMP => dTDP. ATP + dTMP <=> ADP + dTDP (R02094, EC 2.7.4.9). Catalysed by dTMP kinase: JT17_08140.
(6) dTDP <=> dTTP. ATP + dTDP <=> ADP + dTTP (R02093, EC 2.7.4.6). Catalysed by nucleoside-diphosphate kinase: JT17_02845.

Guanine ribonucleotide biosynthesis, IMP => GDP,GTP (module M00050, complete in this genome)
(1) IMP => Xanthosine 5'-phosphate. IMP + NAD+ + H2O <=> Xanthosine 5'-phosphate + NADH + H+ (R01130, EC 1.1.1.205). Catalysed by IMP dehydrogenase: JT17_02135.
(2) Xanthosine 5'-phosphate => GMP. ATP + Xanthosine 5'-phosphate + Ammonia <=> AMP + Diphosphate + GMP (R01230, EC 6.3.5.2). Catalysed by GMP synthase (glutamine-hydrolysing): guaA (JT17_02115). Alternatively: ATP + Xanthosine 5'-phosphate + L-Glutamine + H2O <=> AMP + Diphosphate + GMP + L-Glutamate (R01231, EC 6.3.5.2). Catalysed by GMP synthase (glutamine-hydrolysing): guaA.
(3) GMP <=> GDP. ATP + GMP <=> ADP + GDP (R00332, EC 2.7.4.8). Catalysed by guanylate kinase: JT17_06135.
(4) GDP <=> GTP. ATP + GDP <=> ADP + GTP (R00330, EC 2.7.4.6). Catalysed by nucleoside-diphosphate kinase: JT17_02845.

Pyrimidine ribonucleotide biosynthesis, UMP => UDP/UTP,CDP/CTP (module M00052, complete in this genome)
(1) UMP <=> UDP. ATP + UMP <=> ADP + UDP (R00158, EC 2.7.4.22). Catalysed by uridylate kinase: JT17_02925.
(2) UDP <=> UTP. ATP + UDP <=> ADP + UTP (R00156, EC 2.7.4.6). Catalysed by nucleoside-diphosphate kinase: JT17_02845.
(3) UTP => CTP. ATP + UTP + Ammonia <=> ADP + Orthophosphate + CTP (R00571, EC 6.3.4.2). Catalysed by CTP synthase: pyrG (JT17_09530). Alternatively: ATP + UTP + L-Glutamine + H2O <=> ADP + Orthophosphate + CTP + L-Glutamate (R00573, EC 6.3.4.2). Catalysed by CTP synthase: pyrG.
(4) CTP <=> CDP. ATP + CDP <=> ADP + CTP (R00570, EC 2.7.4.6). Catalysed by nucleoside-diphosphate kinase: JT17_02845.

Adenine ribonucleotide biosynthesis, IMP => ADP,ATP (module M00049, complete in this genome)
(1) IMP => N6-(1,2-Dicarboxyethyl)-AMP. GTP + IMP + L-Aspartate <=> GDP + Orthophosphate + N6-(1,2-Dicarboxyethyl)-AMP (R01135, EC 6.3.4.4). Catalysed by adenylosuccinate synthase: JT17_04360.
(2) N6-(1,2-Dicarboxyethyl)-AMP => AMP. N6-(1,2-Dicarboxyethyl)-AMP <=> Fumarate + AMP (R01083, EC 4.3.2.2). Catalysed by adenylosuccinate lyase: JT17_11250.
(3) AMP <=> ADP. ATP + AMP <=> 2 ADP (R00127, EC 2.7.4.3). Catalysed by adenylate kinase: JT17_03740.
(4) ADP <=> ATP. ATP + NDP <=> ADP + Nucleoside triphosphate (R00331, EC 2.7.4.6). Catalysed by nucleoside-diphosphate kinase: JT17_02845.

Adenine ribonucleotide degradation, AMP => Urate (module M00958, partly present)
(1) AMP => IMP. Reaction R00181. No gene is listed for this step.
(2) IMP => Inosine. IMP + H2O <=> Inosine + Orthophosphate (R01126, EC 3.1.3.5). Catalysed by 5'/3'-nucleotidase: surE (JT17_08105); 5'-nucleotidase / UDP-sugar diphosphatase: ushA (JT17_01230).
(3) From the substrate of step 1: AMP => Adenosine. AMP + H2O <=> Adenosine + Orthophosphate (R00183, EC 3.1.3.5). Catalysed by 5'/3'-nucleotidase: surE; 5'-nucleotidase / UDP-sugar diphosphatase: ushA.
(4) Adenosine => Inosine. Adenosine + H2O <=> Inosine + Ammonia (R01560, EC 3.5.4.4). Catalysed by purine-nucleoside/S-methyl-5'-thioadenosine phosphorylase / adenosine deaminase: JT17_11490.
(5) Inosine <=> Hypoxanthine. Inosine + Orthophosphate <=> Hypoxanthine + alpha-D-Ribose 1-phosphate (R01863, EC 2.4.2.1). Catalysed by purine-nucleoside phosphorylase: deoD (JT17_09205); purine-nucleoside/S-methyl-5'-thioadenosine phosphorylase / adenosine deaminase: JT17_11490.
(6) Hypoxanthine => Xanthine. Reaction R01768 or R01769. No gene is listed for this step.
(7) Xanthine => Urate. Reaction R02103 or R02107. No gene is listed for this step.

Guanine ribonucleotide degradation, GMP => Urate (module M00959, partly present)
(1) GMP => Guanosine. GMP + H2O <=> Guanosine + Orthophosphate (R01227, EC 3.1.3.5). Catalysed by 5'/3'-nucleotidase: surE; 5'-nucleotidase / UDP-sugar diphosphatase: ushA.
(2) Guanosine <=> Guanine. Guanosine + Orthophosphate <=> Guanine + alpha-D-Ribose 1-phosphate (R02147, EC 2.4.2.1). Catalysed by purine-nucleoside phosphorylase: deoD; purine-nucleoside/S-methyl-5'-thioadenosine phosphorylase / adenosine deaminase: JT17_11490.
(3) Guanine => Xanthine. Reaction R01676. No gene is listed for this step.
(4) Xanthine => Urate. Reaction R02103 or R02107. No gene is listed for this step.

Further reactions
* Adenine <=> AMP. AMP + Diphosphate <=> Adenine + 5-Phospho-alpha-D-ribose 1-diphosphate (R00190, EC 2.4.2.7). Catalysed by adenine phosphoribosyltransferase: JT17_03530.
* Hypoxanthine => IMP. IMP + Diphosphate <=> Hypoxanthine + 5-Phospho-alpha-D-ribose 1-diphosphate (R01132, EC 2.4.2.8). Catalysed by hypoxanthine phosphoribosyltransferase: JT17_01785.
* dGTP => Deoxyguanosine. dGTP + H2O <=> Deoxyguanosine + Triphosphate (R01856, EC 3.1.5.1). Catalysed by dGTPase: JT17_10405.
* dGMP => Deoxyguanosine. dGMP + H2O <=> Deoxyguanosine + Orthophosphate (R01968, EC 3.1.3.5). Catalysed by 5'/3'-nucleotidase: surE; 5'-nucleotidase / UDP-sugar diphosphatase: ushA.
* Deoxyguanosine <=> Guanine. Deoxyguanosine + Orthophosphate <=> Guanine + 2-Deoxy-D-ribose 1-phosphate (R01969, EC 2.4.2.1). Catalysed by purine-nucleoside phosphorylase: deoD.
* Guanine => GMP. GMP + Diphosphate <=> Guanine + 5-Phospho-alpha-D-ribose 1-diphosphate (R01229, EC 2.4.2.22, 2.4.2.8). Catalysed by hypoxanthine phosphoribosyltransferase: JT17_01785; xanthine phosphoribosyltransferase: JT17_06145.
* dGMP <=> dGDP. ATP + dGMP <=> ADP + dGDP (R02090, EC 2.7.4.8). Catalysed by guanylate kinase: JT17_06135.
* Uracil => UMP. UMP + Diphosphate <=> Uracil + 5-Phospho-alpha-D-ribose 1-diphosphate (R00966, EC 2.4.2.9). Catalysed by uracil phosphoribosyltransferase: upp (JT17_10800).
* UMP => Uridine. UMP + H2O <=> Uridine + Orthophosphate (R00963, EC 3.1.3.5, 3.1.3.-). Catalysed by 5'/3'-nucleotidase: surE; pyrimidine 5'-nucleotidase: JT17_04620; 5'-nucleotidase / UDP-sugar diphosphatase: ushA.
* Uridine => UMP. ATP + Uridine <=> ADP + UMP (R00964, EC 2.7.1.48). Catalysed by uridine kinase: JT17_11515.
* Uridine => UMP. GTP + Uridine <=> GDP + UMP (R00968, EC 2.7.1.48). Catalysed by uridine kinase: JT17_11515.
* Uridine <=> Uracil. Uridine + Orthophosphate <=> Uracil + alpha-D-Ribose 1-phosphate (R01876, EC 2.4.2.3). Catalysed by uridine phosphorylase: JT17_05885.
* CMP => Cytidine. CMP + H2O <=> Cytidine + Orthophosphate (R00511, EC 3.1.3.5, 3.1.3.-). Catalysed by 5'/3'-nucleotidase: surE; pyrimidine 5'-nucleotidase: JT17_04620; 5'-nucleotidase / UDP-sugar diphosphatase: ushA.
* Cytidine => CMP. ATP + Cytidine <=> ADP + CMP (R00513, EC 2.7.1.48). Catalysed by uridine kinase: JT17_11515.
* CMP <=> CDP. ATP + CMP <=> ADP + CDP (R00512, EC 2.7.4.25). Catalysed by CMP/dCMP kinase: JT17_01325.
* Cytidine => CMP. GTP + Cytidine <=> GDP + CMP (R00517, EC 2.7.1.48). Catalysed by uridine kinase: JT17_11515.
* Cytidine => Uridine. Cytidine + H2O <=> Uridine + Ammonia (R01878, EC 3.5.4.5). Catalysed by cytidine deaminase: JT17_07120.
* dUMP => dUDP. ATP + dUMP <=> ADP + dUDP (R02098, EC 2.7.4.9). Catalysed by dTMP kinase: JT17_08140.
* dUMP => Deoxyuridine. dUMP + H2O <=> Deoxyuridine + Orthophosphate (R02102, EC 3.1.3.5, 3.1.3.-). Catalysed by 5'/3'-nucleotidase: surE; pyrimidine 5'-nucleotidase: JT17_04620; 5'-nucleotidase / UDP-sugar diphosphatase: ushA.
* Deoxyuridine => dUMP. ATP + Deoxyuridine <=> ADP + dUMP (R02099, EC 2.7.1.21). Catalysed by thymidine kinase: JT17_02700.
* dCMP => Deoxycytidine. dCMP + H2O <=> Deoxycytidine + Orthophosphate (R01664, EC 3.1.3.5, 3.1.3.-). Catalysed by 5'/3'-nucleotidase: surE; pyrimidine 5'-nucleotidase: JT17_04620; 5'-nucleotidase / UDP-sugar diphosphatase: ushA.
* dCMP <=> dCDP. ATP + dCMP <=> ADP + dCDP (R01665, EC 2.7.4.25). Catalysed by CMP/dCMP kinase: JT17_01325.
* Deoxycytidine => Deoxyuridine. Deoxycytidine + H2O <=> Deoxyuridine + Ammonia (R02485, EC 3.5.4.5). Catalysed by cytidine deaminase: JT17_07120.
* dCTP => dUTP. dCTP + H2O <=> dUTP + Ammonia (R02325, EC 3.5.4.13). Catalysed by dCTP deaminase: JT17_11510.
* dTMP => Thymidine. dTMP + H2O <=> Thymidine + Orthophosphate (R01569, EC 3.1.3.5, 3.1.3.-). Catalysed by 5'/3'-nucleotidase: surE; pyrimidine 5'-nucleotidase: JT17_04620; 5'-nucleotidase / UDP-sugar diphosphatase: ushA.
* Thymidine => dTMP. ATP + Thymidine <=> ADP + dTMP (R01567, EC 2.7.1.21). Catalysed by thymidine kinase: JT17_02700.
* dTTP => dTMP. dTTP + H2O <=> dTMP + Diphosphate (R11323, EC 3.6.1.9). Catalysed by nucleoside triphosphate diphosphatase: JT17_01885.
* Adenosine <=> Adenine. Adenosine + Orthophosphate <=> Adenine + alpha-D-Ribose 1-phosphate (R01561, EC 2.4.2.1). Catalysed by purine-nucleoside phosphorylase: deoD; purine-nucleoside/S-methyl-5'-thioadenosine phosphorylase / adenosine deaminase: JT17_11490.
* Xanthine => Xanthosine 5'-phosphate. Xanthosine 5'-phosphate + Diphosphate <=> Xanthine + 5-Phospho-alpha-D-ribose 1-diphosphate (R02142, EC 2.4.2.22, 2.4.2.8). Catalysed by hypoxanthine phosphoribosyltransferase: JT17_01785; xanthine phosphoribosyltransferase: JT17_06145.
* Xanthosine 5'-phosphate => Xanthosine. Xanthosine 5'-phosphate + H2O <=> Xanthosine + Orthophosphate (R02719, EC 3.1.3.5). Catalysed by 5'/3'-nucleotidase: surE; 5'-nucleotidase / UDP-sugar diphosphatase: ushA.
* Xanthosine <=> Xanthine. Xanthosine + Orthophosphate <=> Xanthine + alpha-D-Ribose 1-phosphate (R02297, EC 2.4.2.1). Catalysed by purine-nucleoside phosphorylase: deoD.
* ATP => AMP. ATP + H2O <=> AMP + Diphosphate (R00087, EC 3.6.1.9). Catalysed by nucleoside triphosphate diphosphatase: JT17_01885.
* ATP => dATP. ATP + Formate <=> dATP + CO2 + H2O (R11634, EC 1.1.98.6). Catalysed by ribonucleoside-triphosphate reductase (formate): JT17_08935.
* GTP => GMP. GTP + H2O <=> GMP + Diphosphate (R00426, EC 3.6.1.9). Catalysed by nucleoside triphosphate diphosphatase: JT17_01885.
* GTP => dGTP. GTP + Formate <=> dGTP + CO2 + H2O (R11633, EC 1.1.98.6). Catalysed by ribonucleoside-triphosphate reductase (formate): JT17_08935.
* UTP => UMP. UTP + H2O <=> UMP + Diphosphate (R00662, EC 3.6.1.9). Catalysed by nucleoside triphosphate diphosphatase: JT17_01885.
* UTP => dUTP. UTP + Formate <=> dUTP + CO2 + H2O (R11635, EC 1.1.98.6). Catalysed by ribonucleoside-triphosphate reductase (formate): JT17_08935.
* CTP => CMP. CTP + H2O <=> CMP + Diphosphate (R00515, EC 3.6.1.9). Catalysed by nucleoside triphosphate diphosphatase: JT17_01885.
* CTP => dCTP. CTP + Formate <=> dCTP + CO2 + H2O (R11636, EC 1.1.98.6). Catalysed by ribonucleoside-triphosphate reductase (formate): JT17_08935.
* XTP => Xanthosine 5'-phosphate. XTP + H2O <=> Xanthosine 5'-phosphate + Diphosphate (R02720, EC 3.6.1.66). Catalysed by XTP/dITP diphosphohydrolase: JT17_04000.
* dIDP <=> dITP. ATP + dIDP <=> ADP + dITP (R03530, EC 2.7.4.6). Catalysed by nucleoside-diphosphate kinase: JT17_02845.
* dITP => 2'-Deoxyinosine 5'-phosphate. dITP + H2O <=> 2'-Deoxyinosine 5'-phosphate + Diphosphate (R03531, EC 3.6.1.66). Catalysed by XTP/dITP diphosphohydrolase: JT17_04000.
* 2'-Deoxyinosine 5'-phosphate => Deoxyinosine. 2'-Deoxyinosine 5'-phosphate + H2O <=> Deoxyinosine + Orthophosphate (R12958, EC 3.1.3.5). Catalysed by 5'/3'-nucleotidase: surE; 5'-nucleotidase / UDP-sugar diphosphatase: ushA.
* Deoxyinosine <=> Hypoxanthine. Deoxyinosine + Orthophosphate <=> Hypoxanthine + 2-Deoxy-D-ribose 1-phosphate (R02748, EC 2.4.2.1). Catalysed by purine-nucleoside phosphorylase: deoD.
* IDP <=> ITP. ATP + IDP <=> ADP + ITP (R00722, EC 2.7.4.6). Catalysed by nucleoside-diphosphate kinase: JT17_02845.
* dAMP <=> dADP. ATP + dAMP <=> ADP + dADP (R01547, EC 2.7.4.3). Catalysed by adenylate kinase: JT17_03740.
* dAMP => Deoxyadenosine. dAMP + H2O <=> Deoxyadenosine + Orthophosphate (R02088, EC 3.1.3.5). Catalysed by 5'/3'-nucleotidase: surE; 5'-nucleotidase / UDP-sugar diphosphatase: ushA.
* Deoxyadenosine <=> Adenine. Deoxyadenosine + Orthophosphate <=> Adenine + 2-Deoxy-D-ribose 1-phosphate (R02557, EC 2.4.2.1). Catalysed by purine-nucleoside phosphorylase: deoD.

Modules complete in this genome
* Adenine ribonucleotide biosynthesis, IMP => ADP,ATP (M00049)
* Guanine ribonucleotide biosynthesis, IMP => GDP,GTP (M00050)
* Pyrimidine ribonucleotide biosynthesis, UMP => UDP/UTP,CDP/CTP (M00052)
* Deoxyribonucleotide biosynthesis, ADP/GDP/CDP/UDP => dATP/dGTP/dCTP/dUTP (M00053)
* Pyrimidine deoxyribonucleotide biosynthesis, UDP => dTTP (M00938)
